Organism: Bacteroides xylanisolvens XB1A
Category: Metabolite Pathway / Metabolic
Propagated by homology from SMP0653498

Summary:
The metabolism of 1-Acyl-sn-glycero-3-phosphoethanolamine compounds represents a tightly coordinated sequence of biosynthetic and degradative processes that connect lipid metabolism with central carbon pathways such as glycolysis. The pathway typically begins with the formation of glycerol 3-phosphate, generated through the NADPH-dependent reduction of dihydroxyacetone phosphate (DHAP) by glycerol-3-phosphate dehydrogenase, linking the lipid pathway to glycolytic intermediates. This glycerol 3-phosphate then serves as a foundational scaffold for phospholipid biosynthesis. In the first acylation step, glycerol-3-phosphate acyltransferase transfers an acyl group from a corresponding acyl-CoA (such as lauroyl-, myristoyl-, or palmitoyl-CoA) to the sn-1 position, producing a lysophosphatidic acid (LysoPA) species. A second acyl chain, typically unsaturated, is added at the sn-2 position by 1-acylglycerol-3-phosphate O-acyltransferase, forming a fully acylated phosphatidic acid (PA). This PA is then activated by CDP-diglyceride synthetase using cytidine triphosphate (CTP) to yield CDP-diacylglycerol (CDP-DG), a key intermediate in the biosynthesis of phospholipids. Through the action of phosphatidylserine synthase, L-serine is incorporated to form phosphatidylserine (PS), which is subsequently decarboxylated by phosphatidylserine decarboxylase to produce phosphatidylethanolamine (PE). This PE can then undergo N-acylation of its ethanolamine headgroup, catalyzed by phospholipase A1, which transfers an additional acyl group (often saturated) from an acyl-CoA to form 1-Acyl-sn-glycero-3-phosphoethanolamine (N-acyl-PE). At this point, the N-acyl-PE molecule may function as a membrane-associated signaling or structural lipid. However, it can also be routed back into central metabolism. Glycerophosphoryl diester phosphodiesterase hydrolyzes the compound to yield 1-acyl-sn-glycerol 3-phosphate, ethanolamine, and a proton. The liberated ethanolamine is further catabolized by ethanolamine ammonia-lyase, which converts it into acetaldehyde and ammonia. Acetaldehyde is then oxidized by acetaldehyde dehydrogenase in the presence of NAD⁺ and Coenzyme A to form acetyl-CoA, a core metabolic intermediate that feeds directly into the TCA cycle or glycolysis via the acetyl-CoA.

Pathway: 1-Acyl-sn-glycero-3-phosphoglycerol (N-C14:1) metabolism (SMP0679253)